seleno-amino acid biosynthesis (plants) in an organism or community that the file does not name
Subsystem of Fischerella-sp-NIES-3754 (paromita98/RECONSTRUCTION-OF-GENOME-SCALE-METABOLIC-MODEL), a genome-scale metabolic model of an organism or community that the file does not name. It holds 15 reactions and 5 genes.

1. acetyl-CoA:L-serine O-acetyltransferase (rxn00423_c0), EC 2.3.1.30
   Acetyl-CoA + L-Serine => CoA + O-Acetyl-L-serine  (cytosol)
   Genes: NZ_AP017305_1_4025758_4025129 or NZ_AP017305_1_4610133_4609531
   KEGG R00586; MetaNetX MNXR104275

2. O3-acetyl-L-serine:hydrogen-sulfide 2-amino-2-carboxyethyltransferase (rxn00649_c0), EC 2.5.1.47
   O-Acetyl-L-serine + H2S => Acetate + L-Cysteine  (cytosol)
   Genes: NZ_AP017305_1_3007433_3006501 or NZ_AP017305_1_563654_564577
   KEGG R00897; MetaNetX MNXR97007

3. O3-Acetyl-L-serine acetate-lyase (adding hydrogen sulfide) (rxn02246_c0), EC 2.5.1.47
   O-Acetyl-L-serine + H2S2O3 <=> H+ + Acetate + S-sulfocysteine  (cytosol)
   Genes: NZ_AP017305_1_3007433_3006501 or NZ_AP017305_1_563654_564577
   KEGG R03132; MetaNetX MNXR95415

4. cysteine synthase (Selenide) (rxn09886_c0), EC 2.5.1.47
   O-Acetyl-L-serine + Selenide <=> H+ + Acetate + L-Selenocysteine  (cytosol)
   Genes: NZ_AP017305_1_3007433_3006501 or NZ_AP017305_1_563654_564577
   KEGG R03601; MetaNetX MNXR95414

5. L-Cysteine hydrogen-sulfide-lyase (deaminating; pyruvate-forming) (rxn00566_c0), EC 4.4.1.1, 4.4.1.28
   H2O + L-Cysteine => H+ + Pyruvate + NH3 + H2S  (cytosol)
   Genes: NZ_AP017305_1_3007433_3006501 or NZ_AP017305_1_563654_564577
   KEGG R00782; MetaNetX MNXR96994

6. L-Cystine L-Cysteine-lyase (deaminating) (rxn01735_c0), EC 4.4.1.13, 4.4.1.6, 4.4.1.8
   H2O + L-Cystine <=> Pyruvate + NH3 + Thiocysteine  (cytosol)
   KEGG R02408; MetaNetX MNXR96943

7. O3-Acetyl-L-serine acetate-lyase (adding hydrogen sulfide) (rxn02571_c0), EC 2.5.1.47
   O-Acetyl-L-serine + Selenide => H+ + Acetate + Selenocysteine  (cytosol)
   Genes: NZ_AP017305_1_3007433_3006501 or NZ_AP017305_1_563654_564577
   KEGG R03601; MetaNetX MNXR95414

8. O3-acetyl-L-serine:thiosulfate 2-amino-2-carboxyethyltransferase (reducing, L-cysteine-forming) (rxn05733_c0), EC 2.5.1.47
   O-Acetyl-L-serine + H2S2O3 + trdrd => H+ + Acetate + Sulfite + L-Cysteine + trdox  (cytosol)
   Genes: NZ_AP017305_1_3007433_3006501 or NZ_AP017305_1_563654_564577
   KEGG R04859; MetaNetX MNXR95636

9. Cystathionine L-homocysteine-lyase (deaminating) (rxn00950_c0), EC 4.4.1.13, 4.4.1.6, 4.4.1.8
   H2O + Cystathionine => Pyruvate + NH3 + Homocysteine  (cytosol)

10. 5-Methyltetrahydropteroyltri-L-glutamate:L-homocysteine S-methyltransferase (rxn03052_c0), EC 2.1.1.14
   Homocysteine + 5-Methyltetrahydropteroyltri-L-glutamate => L-Methionine + Tetrahydropteroyltri-L-glutamate  (cytosol)
   KEGG R04405; MetaNetX MNXR101555

11. 5-methyltetrahydropteroyltri-L-glutamate:L-selenohomocysteine Se-methyltransferase (rxn16206_c0), EC 2.1.1.13
   5-Methyltetrahydropteroyltri-L-glutamate + Selenohomocysteine <=> Tetrahydropteroyltri-L-glutamate + Selenomethionine  (cytosol)
   Genes: NZ_AP017305_1_2990956_2994513

12. Selenocystathionine L-homocysteine-lyase (deaminating) (rxn03379_c0), EC 4.4.1.13, 4.4.1.6, 4.4.1.8
   H2O + Selenocystathionine => Pyruvate + NH3 + Selenohomocysteine  (cytosol)
   KEGG R04941; MetaNetX MNXR104316

13. S-Alkyl-L-cysteine alkylthiol-lyase (deaminating) (rxn06282_c0), EC 4.4.1.13, 4.4.1.6, 4.4.1.8
   H2O + H+ + S-Alkyl-L-cysteine => Pyruvate + NH3 + Alkyl thiol  (cytosol)
   KEGG R02953; MetaNetX MNXR107849

14. RS-CH2-CH(NH3+)COO- thiol-lyase (deaminating) (rxn06404_c0), EC 4.4.1.13, 4.4.1.6, 4.4.1.8
   H2O + H+ + S-Aryl-L-cysteine => Pyruvate + NH3 + RSH  (cytosol)
   KEGG R03528; MetaNetX MNXR108231

15. L-cystathionine L-homocysteine-lyase (deaminating; pyruvate-forming) (rxn15166_c0), EC 4.4.1.13, 4.4.1.6, 4.4.1.8
   H2O + (2R)-2-azaniumyl-4-{[(2R)-2-azaniumyl-2-carboxylatoethyl]sulfanyl}butanoate => Pyruvate + NH3 + Homocysteine  (cytosol)

Genes: NZ_AP017305_1_4025758_4025129, NZ_AP017305_1_4610133_4609531, NZ_AP017305_1_3007433_3006501, NZ_AP017305_1_563654_564577, NZ_AP017305_1_2990956_2994513